One subsystem of KBase model GCF_000016405.1, a genome-scale metabolic model of Cereibacter sphaeroides ATCC 17025: 10 reactions and 7 genes.
The model file names no subsystems; reactions are grouped by the subsystem or pathway that their identifiers have in BiGG, VMH, KEGG or MetaCyc, so a group may be only a fragment of its pathway.

reaction | equation | compartment | EC | gene rule | PMID
rxn03012 | L-2-Amino-6-oxopimelate → H2O + H+ + tetrahydrodipicolinate | cytosol | 3.5.99.- | - | -
N6-(L-1,3-Dicarboxypropyl)-L-lysine:NAD+ oxidoreductase (L-lysine-forming) | H2O + NAD + Saccharopine ⇌ NADH + 2-Oxoglutarate + L-Lysine + H+ | cytosol | 1.5.1.7 | RSPH17025_RS15035 | -
acetyl-CoA:2-oxoglutarate C-acetyltransferase (thioester-hydrolysing, carboxymethyl forming) | H2O + Acetyl-CoA + 2-Oxoglutarate → CoA + H+ + Homocitrate | cytosol | 2.3.3.14, 4.1.3.21 | RSPH17025_RS06365 | -
Succinyl-CoA:2,3,4,5-tetrahydropyridine-2,6-dicarboxylate N-succinyltransferase | CoA + N-Succinyl-L-2-amino-6-oxopimelate → H2O + Succinyl-CoA + tetrahydrodipicolinate | cytosol | 2.3.1.117 | RSPH17025_RS00230 | -
N-Succinyl-LL-2,6-diaminoheptanedioate amidohydrolase | H2O + N-Succinyl-L-2,6-diaminopimelate ⇌ Succinate + LL-2,6-Diaminopimelate | cytosol | 3.5.1.18 | RSPH17025_RS00240 | -
LL-2,6-Diaminoheptanedioate 2-epimerase | LL-2,6-Diaminopimelate ⇌ meso-2,6-Diaminopimelate | cytosol | 5.1.1.7 | RSPH17025_RS15235 | -
UDP-N-acetylmuramoyl-L-alanyl-D-glutamate:(L)-meso-2,6-diaminoheptanedioate gamma-ligase (ADP-forming) | ATP + meso-2,6-Diaminopimelate + UDP-N-acetylmuramoyl-L-alanyl-D-glutamate → ADP + Phosphate + H+ + UDP-N-acetylmuramoyl-L-alanyl-D-gamma-glutamyl-meso-2-6-diaminopimelate | cytosol | 6.3.2.13 | RSPH17025_RS03505 | -
UDP-N-acetylmuramoyl-L-alanyl-D-glutamyl-meso-2,6-diaminoheptanedioate:D-alanyl-D-alanine ligase(ADP-forming) | ATP + Ala-Ala + UDP-N-acetylmuramoyl-L-alanyl-D-gamma-glutamyl-meso-2-6-diaminopimelate → ADP + Phosphate + H+ + UDP-N-acetylmuramoyl-L-alanyl-D-glutamyl-6-carboxy-L-lysyl-D-alanyl- D-alanine | cytosol | 6.3.2.10, 6.3.2.15 | - | -
meso-2,6-diaminoheptanedioate carboxy-lyase (L-lysine-forming) | H+ + meso-2,6-Diaminopimelate → CO2 + L-Lysine | cytosol | 4.1.1.20 | RSPH17025_RS12485 | -
2,3,4,5-Tetrahydrodipicolinate:NADP+ oxidoreductase | NADPH + H+ + Dihydrodipicolinate → NADP + tetrahydrodipicolinate | cytosol | 1.3.1.26 | - | -

Genes: RSPH17025_RS15235, RSPH17025_RS03505, RSPH17025_RS12485, RSPH17025_RS15035, RSPH17025_RS00230, RSPH17025_RS06365, RSPH17025_RS00240

Subsystem: Lysine biosynthesis